Pathway: Nucleotide metabolism - Pediococcus damnosus
KEGG pathway pdm01232
Organism: Pediococcus damnosus (Prokaryotes > Bacteria > Bacilli > Pediococcus)
Projected from a reference pathway through KEGG orthologs, so not all of it need apply to this organism.
Only part of this genome's gene assignments is listed here.
Class: Pathway map

Deoxyribonucleotide biosynthesis, ADP/GDP/CDP/UDP => dATP/dGTP/dCTP/dUTP (module M00053, partly present):
(1) ADP => dADP. dADP + Thioredoxin disulfide + H2O <=> Thioredoxin + ADP (R02017, EC 1.17.4.1). Catalysed by ribonucleoside-diphosphate reductase alpha chain: ADU72_1579; ribonucleoside-diphosphate reductase beta chain: ADU72_1578.
(2) dADP <=> dATP. Reaction R01137.
(3) New starting compound: GDP => dGDP. dGDP + Thioredoxin disulfide + H2O <=> GDP + Thioredoxin (R02019, EC 1.17.4.1). Catalysed by ribonucleoside-diphosphate reductase alpha chain: ADU72_1579; ribonucleoside-diphosphate reductase beta chain: ADU72_1578.
(4) dGDP <=> dGTP. Reaction R01857.
(5) New starting compound: CDP => dCDP. dCDP + Thioredoxin disulfide + H2O <=> Thioredoxin + CDP (R02024, EC 1.17.4.1). Catalysed by ribonucleoside-diphosphate reductase alpha chain: ADU72_1579; ribonucleoside-diphosphate reductase beta chain: ADU72_1578.
(6) dCDP <=> dCTP. Reaction R02326.
(7) New starting compound: UDP <=> dUDP. dUDP + Thioredoxin disulfide + H2O <=> Thioredoxin + UDP (R02018, EC 1.17.4.1). Catalysed by ribonucleoside-diphosphate reductase alpha chain: ADU72_1579; ribonucleoside-diphosphate reductase beta chain: ADU72_1578.
(8) dUDP <=> dUTP. Reaction R02331.

Pyrimidine deoxyribonucleotide biosynthesis, UDP => dTTP (module M00938, partly present):
(1) UDP <=> dUDP. Reaction R02018 (ADU72_1579, ADU72_1578), as in step 7 of module M00053.
(2) dUDP <=> dUTP. Reaction R02331.
(3) dUTP => dUMP. dUTP + H2O <=> dUMP + Diphosphate (R02100, EC 3.6.1.23). Catalysed by dUTP diphosphatase: ADU72_1557.
(4) dUMP => dTMP. dUMP + 5,10-Methylenetetrahydrofolate <=> Dihydrofolate + dTMP (R02101, EC 2.1.1.45). Catalysed by thymidylate synthase: ADU72_2140.
(5) dTMP => dTDP. ATP + dTMP <=> ADP + dTDP (R02094, EC 2.7.4.9). Catalysed by dTMP kinase: ADU72_1586.
(6) dTDP <=> dTTP. Reaction R02093.

Pyrimidine ribonucleotide biosynthesis, UMP => UDP/UTP,CDP/CTP (module M00052, partly present):
(1) UMP <=> UDP. ATP + UMP <=> ADP + UDP (R00158, EC 2.7.4.22). Catalysed by uridylate kinase: ADU72_2217.
(2) UDP <=> UTP. Reaction R00156.
(3) UTP => CTP. ATP + UTP + Ammonia <=> ADP + Orthophosphate + CTP (R00571, EC 6.3.4.2). Catalysed by CTP synthase: ADU72_1479. Alternatively: ATP + UTP + L-Glutamine + H2O <=> ADP + Orthophosphate + CTP + L-Glutamate (R00573, EC 6.3.4.2). Catalysed by CTP synthase: ADU72_1479.
(4) CTP <=> CDP. Reaction R00570.

Further reactions:
GMP <=> GDP. ATP + GMP <=> ADP + GDP (R00332, EC 2.7.4.8). Catalysed by guanylate kinase: ADU72_0614.
Guanine => GMP. GMP + Diphosphate <=> Guanine + 5-Phospho-alpha-D-ribose 1-diphosphate (R01229, EC 2.4.2.22). Catalysed by xanthine phosphoribosyltransferase: ADU72_0383.
dGMP <=> dGDP. ATP + dGMP <=> ADP + dGDP (R02090, EC 2.7.4.8). Catalysed by guanylate kinase: ADU72_0614.
Cytosine => Uracil. Cytosine + H2O <=> Uracil + Ammonia (R00974, EC 3.5.4.1). Catalysed by cytosine/creatinine deaminase: ADU72_1028.
Uracil => UMP. UMP + Diphosphate <=> Uracil + 5-Phospho-alpha-D-ribose 1-diphosphate (R00966, EC 2.4.2.9). Catalysed by uracil phosphoribosyltransferase: ADU72_1734; pyrimidine operon attenuation protein / uracil phosphoribosyltransferase: ADU72_2099.
Uridine => UMP. ATP + Uridine <=> ADP + UMP (R00964, EC 2.7.1.48). Catalysed by uridine kinase: ADU72_1954.
Uridine => UMP. GTP + Uridine <=> GDP + UMP (R00968, EC 2.7.1.48). Catalysed by uridine kinase: ADU72_1954.
Cytidine => CMP. ATP + Cytidine <=> ADP + CMP (R00513, EC 2.7.1.48). Catalysed by uridine kinase: ADU72_1954.
CMP <=> CDP. ATP + CMP <=> ADP + CDP (R00512, EC 2.7.4.25). Catalysed by CMP/dCMP kinase: ADU72_2150.
Cytidine => CMP. GTP + Cytidine <=> GDP + CMP (R00517, EC 2.7.1.48). Catalysed by uridine kinase: ADU72_1954.
dCMP => dUMP. dCMP + H2O <=> dUMP + Ammonia (R01663, EC 3.5.4.12). Catalysed by dCMP deaminase: ADU72_0274.
dUMP => dUDP. ATP + dUMP <=> ADP + dUDP (R02098, EC 2.7.4.9). Catalysed by dTMP kinase: ADU72_1586.
Deoxyuridine => dUMP. ATP + Deoxyuridine <=> ADP + dUMP (R02099, EC 2.7.1.21). Catalysed by thymidine kinase: ADU72_1729.
dCMP <=> dCDP. ATP + dCMP <=> ADP + dCDP (R01665, EC 2.7.4.25). Catalysed by CMP/dCMP kinase: ADU72_2150.
Thymidine => dTMP. ATP + Thymidine <=> ADP + dTMP (R01567, EC 2.7.1.21). Catalysed by thymidine kinase: ADU72_1729.
Xanthine => Xanthosine 5'-phosphate. Xanthosine 5'-phosphate + Diphosphate <=> Xanthine + 5-Phospho-alpha-D-ribose 1-diphosphate (R02142, EC 2.4.2.22). Catalysed by xanthine phosphoribosyltransferase: ADU72_0383.
ATP => dATP. ATP + Formate <=> dATP + CO2 + H2O (R11634, EC 1.1.98.6). Catalysed by ribonucleoside-triphosphate reductase (formate): ADU72_0756.
GTP => dGTP. GTP + Formate <=> dGTP + CO2 + H2O (R11633, EC 1.1.98.6). Catalysed by ribonucleoside-triphosphate reductase (formate): ADU72_0756.
UTP => dUTP. UTP + Formate <=> dUTP + CO2 + H2O (R11635, EC 1.1.98.6). Catalysed by ribonucleoside-triphosphate reductase (formate): ADU72_0756.
CTP => dCTP. CTP + Formate <=> dCTP + CO2 + H2O (R11636, EC 1.1.98.6). Catalysed by ribonucleoside-triphosphate reductase (formate): ADU72_0756.
